Pathway: Tyrosine metabolism - Bacillus cereus NC7401
KEGG pathway bnc00350
Organism: Bacillus cereus NC7401 (Prokaryotes > Bacteria > Bacilli > Bacillus)
Projected from a reference pathway through KEGG orthologs, so not all of it need apply to this organism.
Class: Metabolism > Amino acid metabolism

[Reactions]
- L-Tyrosine <=> 3-(4-Hydroxyphenyl)pyruvate. L-Tyrosine + 2-Oxoglutarate <=> 3-(4-Hydroxyphenyl)pyruvate + L-Glutamate (R00734, EC 2.6.1.1, 2.6.1.9). Catalysed by aspartate aminotransferase: BCN_1529; histidinol-phosphate aminotransferase: BCN_1498, BCN_2809.
- 3-(4-Hydroxyphenyl)pyruvate => Homogentisate. 3-(4-Hydroxyphenyl)pyruvate + Oxygen <=> Homogentisate + CO2 (R02521, EC 1.13.11.27). Catalysed by 4-hydroxyphenylpyruvate dioxygenase: BCN_0231.
- Homogentisate => 4-Maleylacetoacetate. Homogentisate + Oxygen <=> 4-Maleylacetoacetate (R02519, EC 1.13.11.5). Catalysed by homogentisate 1,2-dioxygenase: BCN_0233.
- Tyramine => 4-Hydroxyphenylacetaldehyde. Tyramine + H2O + Oxygen <=> 4-Hydroxyphenylacetaldehyde + Ammonia + Hydrogen peroxide (R02382, EC 1.4.3.4). Catalysed by monoamine oxidase: BCN_1841, BCN_1945.
- Succinate semialdehyde => Succinate. Succinate semialdehyde + NAD+ + H2O <=> Succinate + NADH + H+ (R00713, EC 1.2.1.16). Catalysed by succinate-semialdehyde dehydrogenase / glutarate-semialdehyde dehydrogenase: BCN_0324.
- Succinate semialdehyde => Succinate. Succinate semialdehyde + NADP+ + H2O <=> Succinate + NADPH + H+ (R00714, EC 1.2.1.16, 1.2.1.79). Catalysed by succinate-semialdehyde dehydrogenase / glutarate-semialdehyde dehydrogenase: BCN_0324.
- Dopamine => 3,4-Dihydroxyphenylacetaldehyde. Dopamine + H2O + Oxygen <=> 3,4-Dihydroxyphenylacetaldehyde + Ammonia + Hydrogen peroxide (R04300, EC 1.4.3.4). Catalysed by monoamine oxidase: BCN_1841, BCN_1945.
- 3-Methoxytyramine => 3-Methoxy-4-hydroxyphenylacetaldehyde. 3-Methoxytyramine + H2O + Oxygen <=> 3-Methoxy-4-hydroxyphenylacetaldehyde + Hydrogen peroxide + Ammonia (R04890, EC 1.4.3.4). Catalysed by monoamine oxidase: BCN_1841, BCN_1945.
- L-Noradrenaline => 3,4-Dihydroxymandelaldehyde. L-Noradrenaline + H2O + Oxygen <=> 3,4-Dihydroxymandelaldehyde + Ammonia + Hydrogen peroxide (R02532, EC 1.4.3.4). Catalysed by monoamine oxidase: BCN_1841, BCN_1945.
- L-Normetanephrine => 3-Methoxy-4-hydroxyphenylglycolaldehyde. L-Normetanephrine + H2O + Oxygen <=> 3-Methoxy-4-hydroxyphenylglycolaldehyde + Ammonia + Hydrogen peroxide (R04893, EC 1.4.3.4). Catalysed by monoamine oxidase: BCN_1841, BCN_1945.
- L-Adrenaline => 3,4-Dihydroxymandelaldehyde. L-Adrenaline + H2O + Oxygen <=> 3,4-Dihydroxymandelaldehyde + Methylamine + Hydrogen peroxide (R02919, EC 1.4.3.4). Catalysed by monoamine oxidase: BCN_1841, BCN_1945.
- L-Metanephrine => 3-Methoxy-4-hydroxyphenylglycolaldehyde. L-Metanephrine + H2O + Oxygen <=> 3-Methoxy-4-hydroxyphenylglycolaldehyde + Hydrogen peroxide + Methylamine (R04894, EC 1.4.3.4). Catalysed by monoamine oxidase: BCN_1841, BCN_1945.
- 3,4-Dihydroxyphenylethyleneglycol <=> 3,4-Dihydroxymandelaldehyde. 3,4-Dihydroxyphenylethyleneglycol + NAD+ <=> 3,4-Dihydroxymandelaldehyde + NADH + H+ (R04880, EC 1.1.1.1). Catalysed by alcohol dehydrogenase: BCN_2457, BCN_3315, BCN_2149; S-(hydroxymethyl)glutathione dehydrogenase / alcohol dehydrogenase: BCN_2959, BCN_P226; acetaldehyde dehydrogenase / alcohol dehydrogenase: BCN_4281; alcohol dehydrogenase, propanol-preferring: BCN_2196.
